SRR9219933.asm1 (Gibbons-Lab/2021_microbiome_course_data): Transport, Inner Membrane (part 2 of 2)
Organism: an organism or community that the file does not name
199 reactions and 95 genes.
The model file names no subsystems; reactions are grouped by the subsystem or pathway that their identifiers have in BiGG, VMH, KEGG or MetaCyc, so a group may be only a fragment of its pathway.

102. NMN permease (periplasm)
   NMN [periplasm] → NMN [cytosol]
   Genes: k141_46_896

103. Nitrate transport via ABC system (periplasm), EC 3.6.3.26
   ATP [cytosol] + H2O [cytosol] + Nitrate [periplasm] → ADP [cytosol] + H+ [cytosol] + Nitrate [cytosol] + Phosphate [cytosol]
   Genes: k141_46_1015 or k141_46_691 or (k141_46_148 and k141_46_691)

104. Ornithine transport via ABC system (periplasm), EC 3.6.3.21
   ATP [cytosol] + H2O [cytosol] + Ornithine [periplasm] → ADP [cytosol] + H+ [cytosol] + Ornithine [cytosol] + Phosphate [cytosol]
   Genes: k141_46_549 or k141_46_609 or (k141_46_423 and k141_46_424) or (k141_46_424 and k141_46_549) or (k141_46_422 and k141_46_549 and k141_46_609) or (k141_46_450 and k141_46_453 and k141_46_545 and k141_46_549)

105. Phosphatidate transport via ABC system (n-C12:0, periplasm)
   ATP [cytosol] + H2O [cytosol] + 1,2-didodecanoyl-sn-glycerol 3-phosphate [cytosol] → ADP [cytosol] + H+ [cytosol] + 1,2-didodecanoyl-sn-glycerol 3-phosphate [periplasm] + Phosphate [cytosol]
   Genes: k141_45_23 or k141_45_24

106. Phosphatidate transport via ABC system (n-C14:0, periplasm)
   ATP [cytosol] + H2O [cytosol] + 1,2-ditetradecanoyl-sn-glycerol 3-phosphate [cytosol] → ADP [cytosol] + H+ [cytosol] + 1,2-ditetradecanoyl-sn-glycerol 3-phosphate [periplasm] + Phosphate [cytosol]
   Genes: k141_45_23 or k141_45_24

107. Phosphatidate transport via ABC system (n-C14:1, periplasm)
   ATP [cytosol] + H2O [cytosol] + 1,2-ditetradec-7-enoyl-sn-glycerol 3-phosphate [cytosol] → ADP [cytosol] + H+ [cytosol] + 1,2-ditetradec-7-enoyl-sn-glycerol 3-phosphate [periplasm] + Phosphate [cytosol]
   Genes: k141_45_23 or k141_45_24

108. Phosphatidate transport via ABC system (n-C16:0, periplasm)
   ATP [cytosol] + H2O [cytosol] + 1,2-dihexadecanoyl-sn-glycerol 3-phosphate [cytosol] → ADP [cytosol] + H+ [cytosol] + 1,2-dihexadecanoyl-sn-glycerol 3-phosphate [periplasm] + Phosphate [cytosol]
   Genes: k141_45_23 or k141_45_24

109. Phosphatidate transport via ABC system (n-C16:1, periplasm)
   ATP [cytosol] + H2O [cytosol] + 1,2-dihexadec-9-enoyl-sn-glycerol 3-phosphate [cytosol] → ADP [cytosol] + H+ [cytosol] + 1,2-dihexadec-9-enoyl-sn-glycerol 3-phosphate [periplasm] + Phosphate [cytosol]
   Genes: k141_45_23 or k141_45_24

110. Phosphatidate transport via ABC system (n-C18:0, periplasm)
   ATP [cytosol] + H2O [cytosol] + 1,2-dioctadecanoyl-sn-glycerol 3-phosphate [cytosol] → ADP [cytosol] + H+ [cytosol] + 1,2-dioctadecanoyl-sn-glycerol 3-phosphate [periplasm] + Phosphate [cytosol]
   Genes: k141_45_23 or k141_45_24

111. Phosphatidate transport via ABC system (n-C18:1, periplasm)
   ATP [cytosol] + H2O [cytosol] + 1,2-dioctadec-11-enoyl-sn-glycerol 3-phosphate [cytosol] → ADP [cytosol] + H+ [cytosol] + 1,2-dioctadec-11-enoyl-sn-glycerol 3-phosphate [periplasm] + Phosphate [cytosol]
   Genes: k141_45_23 or k141_45_24

112. Phosphatidylethanolamine transport via ABC system (n-C12:0, periplasm)
   ATP [cytosol] + H2O [cytosol] + Phosphatidylethanolamine (didodecanoyl, n-C12:0) [cytosol] → ADP [cytosol] + H+ [cytosol] + Phosphatidylethanolamine (didodecanoyl, n-C12:0) [periplasm] + Phosphate [cytosol]
   Genes: k141_45_23 or k141_45_24

113. Phosphatidylethanolamine transport via ABC system (n-C14:0, periplasm)
   ATP [cytosol] + H2O [cytosol] + Phosphatidylethanolamine (ditetradecanoyl, n-C14:0) [cytosol] → ADP [cytosol] + H+ [cytosol] + Phosphatidylethanolamine (ditetradecanoyl, n-C14:0) [periplasm] + Phosphate [cytosol]
   Genes: k141_45_23 or k141_45_24

114. Phosphatidylethanolamine transport via ABC system (n-C14:1, periplasm)
   ATP [cytosol] + H2O [cytosol] + Phosphatidylethanolamine (ditetradec-7-enoyl, n-C14:1) [cytosol] → ADP [cytosol] + H+ [cytosol] + Phosphatidylethanolamine (ditetradec-7-enoyl, n-C14:1) [periplasm] + Phosphate [cytosol]
   Genes: k141_45_23 or k141_45_24

115. Phosphatidylethanolamine transport via ABC system (n-C16:0, periplasm)
   ATP [cytosol] + H2O [cytosol] + Phosphatidylethanolamine (dihexadecanoyl, n-C16:0) [cytosol] → ADP [cytosol] + H+ [cytosol] + Phosphatidylethanolamine (dihexadecanoyl, n-C16:0) [periplasm] + Phosphate [cytosol]
   Genes: k141_45_23 or k141_45_24

116. Phosphatidylethanolamine transport via ABC system (n-C16:1, periplasm)
   ATP [cytosol] + H2O [cytosol] + Phosphatidylethanolamine (dihexadec-9enoyl, n-C16:1) [cytosol] → ADP [cytosol] + H+ [cytosol] + Phosphatidylethanolamine (dihexadec-9enoyl, n-C16:1) [periplasm] + Phosphate [cytosol]
   Genes: k141_45_23 or k141_45_24

117. Phosphatidylethanolamine transport via ABC system (n-C18:0, periplasm)
   ATP [cytosol] + H2O [cytosol] + Phosphatidylethanolamine (dioctadecanoyl, n-C18:0) [cytosol] → ADP [cytosol] + H+ [cytosol] + Phosphatidylethanolamine (dioctadecanoyl, n-C18:0) [periplasm] + Phosphate [cytosol]
   Genes: k141_45_23 or k141_45_24

118. Phosphatidylethanolamine transport via ABC system (n-C18:1, periplasm)
   ATP [cytosol] + H2O [cytosol] + Phosphatidylethanolamine (dioctadec-11-enoyl, n-C18:1) [cytosol] → ADP [cytosol] + H+ [cytosol] + Phosphatidylethanolamine (dioctadec-11-enoyl, n-C18:1) [periplasm] + Phosphate [cytosol]
   Genes: k141_45_23 or k141_45_24

119. Phosphatidylglycerol transport via ABC system (n-C12:0, periplasm)
   ATP [cytosol] + H2O [cytosol] + Phosphatidylglycerol (didodecanoyl, n-C12:0) [cytosol] → ADP [cytosol] + H+ [cytosol] + Phosphatidylglycerol (didodecanoyl, n-C12:0) [periplasm] + Phosphate [cytosol]
   Genes: k141_45_23 or k141_45_24

120. Phosphatidylglycerol transport via ABC system (n-C14:0, periplasm)
   ATP [cytosol] + H2O [cytosol] + Phosphatidylglycerol (ditetradecanoyl, n-C14:0) [cytosol] → ADP [cytosol] + H+ [cytosol] + Phosphatidylglycerol (ditetradecanoyl, n-C14:0) [periplasm] + Phosphate [cytosol]
   Genes: k141_45_23 or k141_45_24

121. Phosphatidylglycerol transport via ABC system (n-C14:1, periplasm)
   ATP [cytosol] + H2O [cytosol] + Phosphatidylglycerol (ditetradec-7-enoyl, n-C14:1) [cytosol] → ADP [cytosol] + H+ [cytosol] + Phosphatidylglycerol (ditetradec-7-enoyl, n-C14:1) [periplasm] + Phosphate [cytosol]
   Genes: k141_45_23 or k141_45_24

122. Phosphatidylglycerol transport via ABC system (n-C16:0, periplasm)
   ATP [cytosol] + H2O [cytosol] + Phosphatidylglycerol (dihexadecanoyl, n-C16:0) [cytosol] → ADP [cytosol] + H+ [cytosol] + Phosphatidylglycerol (dihexadecanoyl, n-C16:0) [periplasm] + Phosphate [cytosol]
   Genes: k141_45_23 or k141_45_24

123. Phosphatidylglycerol transport via ABC system (n-C16:1, periplasm)
   ATP [cytosol] + H2O [cytosol] + Phosphatidylglycerol (dihexadec-9-enoyl, n-C16:1) [cytosol] → ADP [cytosol] + H+ [cytosol] + Phosphatidylglycerol (dihexadec-9-enoyl, n-C16:1) [periplasm] + Phosphate [cytosol]
   Genes: k141_45_23 or k141_45_24

124. Phosphatidylglycerol transport via ABC system (n-C18:0, periplasm)
   ATP [cytosol] + H2O [cytosol] + Phosphatidylglycerol (dioctadecanoyl, n-C18:0) [cytosol] → ADP [cytosol] + H+ [cytosol] + Phosphatidylglycerol (dioctadecanoyl, n-C18:0) [periplasm] + Phosphate [cytosol]
   Genes: k141_45_23 or k141_45_24

125. Phosphatidylglycerol transport via ABC system (n-C18:1, periplasm)
   ATP [cytosol] + H2O [cytosol] + Phosphatidylglycerol (dioctadec-11-enoyl, n-C18:1) [cytosol] → ADP [cytosol] + H+ [cytosol] + Phosphatidylglycerol (dioctadec-11-enoyl, n-C18:1) [periplasm] + Phosphate [cytosol]
   Genes: k141_45_23 or k141_45_24

126. Phosphatidylglycerophosphate transport via ABC system (n-C12:0, periplasm)
   ATP [cytosol] + H2O [cytosol] + Phosphatidylglycerophosphate (didodecanoyl, n-C12:0) [cytosol] → ADP [cytosol] + H+ [cytosol] + Phosphatidylglycerophosphate (didodecanoyl, n-C12:0) [periplasm] + Phosphate [cytosol]
   Genes: k141_45_23 or k141_45_24

127. Phosphatidylglycerophosphate transport via ABC system (n-C14:0, periplasm)
   ATP [cytosol] + H2O [cytosol] + Phosphatidylglycerophosphate (ditetradecanoyl, n-C14:0) [cytosol] → ADP [cytosol] + H+ [cytosol] + Phosphatidylglycerophosphate (ditetradecanoyl, n-C14:0) [periplasm] + Phosphate [cytosol]
   Genes: k141_45_23 or k141_45_24

128. Phosphatidylglycerophosphate transport via ABC system (n-C14:1, periplasm)
   ATP [cytosol] + H2O [cytosol] + Phosphatidylglycerophosphate (ditetradec-7-enoyl, n-C14:1) [cytosol] → ADP [cytosol] + H+ [cytosol] + Phosphatidylglycerophosphate (ditetradec-7-enoyl, n-C14:1) [periplasm] + Phosphate [cytosol]
   Genes: k141_45_23 or k141_45_24

129. Phosphatidylglycerophosphate transport via ABC system (n-C16:0, periplasm)
   ATP [cytosol] + H2O [cytosol] + Phosphatidylglycerophosphate (dihexadecanoyl, n-C16:0) [cytosol] → ADP [cytosol] + H+ [cytosol] + Phosphatidylglycerophosphate (dihexadecanoyl, n-C16:0) [periplasm] + Phosphate [cytosol]
   Genes: k141_45_23 or k141_45_24

130. Phosphatidylglycerophosphate transport via ABC system (n-C16:1, periplasm)
   ATP [cytosol] + H2O [cytosol] + Phosphatidylglycerophosphate (dihexadec-9-enoyl, n-C16:1) [cytosol] → ADP [cytosol] + H+ [cytosol] + Phosphatidylglycerophosphate (dihexadec-9-enoyl, n-C16:1) [periplasm] + Phosphate [cytosol]
   Genes: k141_45_23 or k141_45_24

131. Phosphatidylglycerophosphate transport via ABC system (n-C18:0, periplasm)
   ATP [cytosol] + H2O [cytosol] + Phosphatidylglycerophosphate (dioctadecanoyl, n-C18:0) [cytosol] → ADP [cytosol] + H+ [cytosol] + Phosphatidylglycerophosphate (dioctadecanoyl, n-C18:0) [periplasm] + Phosphate [cytosol]
   Genes: k141_45_23 or k141_45_24

132. Phosphatidylglycerophosphate transport via ABC system (n-C18:1, periplasm)
   ATP [cytosol] + H2O [cytosol] + Phosphatidylglycerophosphate (dioctadec-11-enoyl, n-C18:1) [cytosol] → ADP [cytosol] + H+ [cytosol] + Phosphatidylglycerophosphate (dioctadec-11-enoyl, n-C18:1) [periplasm] + Phosphate [cytosol]
   Genes: k141_45_23 or k141_45_24

133. Na+/Propionate symporter (periplasm)
   Sodium [periplasm] + Propionate (n-C3:0) [periplasm] → Sodium [cytosol] + Propionate (n-C3:0) [cytosol]
   Genes: k141_27_23

134. L-proline transport via ABC system (periplasm)
   ATP [cytosol] + H2O [cytosol] + L-Proline [periplasm] → ADP [cytosol] + H+ [cytosol] + Phosphate [cytosol] + L-Proline [cytosol]
   Genes: k141_46_1022 or k141_46_456 or k141_46_465 or (k141_24_10 and k141_46_1022) or (k141_46_423 and k141_46_451 and k141_46_546) or (k141_46_398 and k141_46_399 and k141_46_400 and k141_46_401)

135. L-proline reversible transport via proton symport (periplasm)
   H+ [periplasm] + L-Proline [periplasm] → H+ [cytosol] + L-Proline [cytosol]
   Genes: k141_27_76 or k141_46_539

136. Na+/Proline-L symporter (periplasm)
   Sodium [periplasm] + L-Proline [periplasm] → Sodium [cytosol] + L-Proline [cytosol]
   Genes: k141_27_23

137. Putrescine transport via ABC system (periplasm), EC 3.6.3.31
   ATP [cytosol] + H2O [cytosol] + Putrescine [periplasm] → ADP [cytosol] + H+ [cytosol] + Phosphate [cytosol] + Putrescine [cytosol]
   Genes: k141_14_9 or k141_46_1015 or k141_46_1182 or k141_46_416 or k141_46_439 or (k141_45_140 and k141_46_416)

138. Putrescine transport in via proton symport
   H+ [periplasm] + Putrescine [periplasm] → H+ [cytosol] + Putrescine [cytosol]
   Genes: k141_46_443

139. Quinate transport (periplasm)
   Quinate [periplasm] ⇌ Quinate [cytosol]

140. Quinateproton symport transport
   H+ [periplasm] + Quinate [periplasm] → H+ [cytosol] + Quinate [cytosol]
   Genes: k141_27_69

141. R 3 Hydroxy acid transport diffusion C100   periplasm
   3 hydroxydecanoic acid [periplasm] ⇌ 3 hydroxydecanoic acid [cytosol]

142. R 3 Hydroxy acid transport diffusion C101   periplasm
   3 Hydroxy 4Z decenic acid [periplasm] ⇌ 3 Hydroxy 4Z decenic acid [cytosol]

143. R 3 Hydroxy acid transport diffusion C140   periplasm
   3 Hydroxytetradecanoic acid [periplasm] ⇌ 3 Hydroxytetradecanoic acid [cytosol]

144. R 3 Hydroxy acid transport diffusion C60   periplasm
   3 hydroxyhexanoic acid [periplasm] ⇌ 3 hydroxyhexanoic acid [cytosol]

145. D-ribose transport via ABC system (periplasm), EC 3.6.3.17
   ATP [cytosol] + H2O [cytosol] + D-Ribose [periplasm] → ADP [cytosol] + H+ [cytosol] + Phosphate [cytosol] + D-Ribose [cytosol]
   Genes: k141_46_557 or k141_46_558 or k141_46_559 or (k141_46_557 and k141_46_559) or (k141_46_556 and k141_46_557 and k141_46_558) or (k141_46_556 and k141_46_557 and k141_46_559) or (k141_46_556 and k141_46_558 and k141_46_559) or (k141_46_556 and k141_46_557 and k141_46_558 and k141_46_559)

146. Salmochelin S4 transport via ABC system periplasm
   ATP [cytosol] + H2O [cytosol] + Salmochelin-S4 [cytosol] → ADP [cytosol] + H+ [cytosol] + Phosphate [cytosol] + Salmochelin-S4 [periplasm]
   Genes: k141_45_23

147. L-serine via sodium symport (periplasm)
   Sodium [periplasm] + L-Serine [periplasm] → Sodium [cytosol] + L-Serine [cytosol]
   Genes: k141_46_427

148. Shikimate transport in via proton symport (periplasm)
   H+ [periplasm] + Shikimate [periplasm] → H+ [cytosol] + Shikimate [cytosol]
   Genes: k141_27_69

149. Sulfite transport via ABC system (periplasm)
   ATP [cytosol] + H2O [cytosol] + Sulfite [periplasm] → ADP [cytosol] + H+ [cytosol] + Phosphate [cytosol] + Sulfite [cytosol]
   Genes: k141_14_19 or (k141_45_187 and k141_46_1182)

150. Sucrose transport via PEP:Pyr  (periplasm)
   Phosphoenolpyruvate [cytosol] + Sucrose [periplasm] → Pyruvate [cytosol] + Sucrose 6-phosphate [cytosol]
   Genes: k141_46_107

151. L-threonine transport via ABC system (periplasm)
   ATP [cytosol] + H2O [cytosol] + L-Threonine [periplasm] → ADP [cytosol] + H+ [cytosol] + Phosphate [cytosol] + L-Threonine [cytosol]
   Genes: k141_46_398 and k141_46_399 and k141_46_400 and k141_46_401

152. L-threonine  via sodium symport (periplasm)
   Sodium [periplasm] + L-Threonine [periplasm] → Sodium [cytosol] + L-Threonine [cytosol]
   Genes: k141_46_427

153. Trinitrotoluene transport via diffusion  periplasm to cytosol  irreversible
   2 4 6 Trinitrotoluene [periplasm] → 2 4 6 Trinitrotoluene [cytosol]

154. Trehalose transport via PEP:Pyr PTS (periplasm), EC 2.7.1.69
   Phosphoenolpyruvate [cytosol] + Trehalose [periplasm] → Pyruvate [cytosol] + Alpha,alpha'-Trehalose 6-phosphate [cytosol]
   Genes: k141_46_107 or k141_46_304

155. UHBZ1t LPAREN pp RPAREN
   4-Hydroxybenzoate [periplasm] + H+ [periplasm] → 4-Hydroxybenzoate [cytosol] + H+ [cytosol]
   Genes: k141_46_1130

156. Uric acid transporter
   H+ [periplasm] + Urate [periplasm] → H+ [cytosol] + Urate [cytosol]
   Genes: k141_46_686

157. Uracil transport in via proton symport (periplasm)
   H+ [periplasm] + Uracil [periplasm] → H+ [cytosol] + Uracil [cytosol]
   Genes: k141_46_605 or k141_46_686

158. Urea transport via facilitate diffusion (periplasm)
   Urea [periplasm] ⇌ Urea [cytosol]
   Genes: k141_45_73

159. L-valine transport via ABC system (periplasm)
   ATP [cytosol] + H2O [cytosol] + L-Valine [periplasm] → ADP [cytosol] + H+ [cytosol] + Phosphate [cytosol] + L-Valine [cytosol]
   Genes: (k141_46_423 and k141_46_451 and k141_46_546) or (k141_46_398 and k141_46_399 and k141_46_400 and k141_46_401)

160. Xanthine transport in via proton symport (periplasm)
   H+ [periplasm] + Xanthine [periplasm] → H+ [cytosol] + Xanthine [cytosol]
   Genes: k141_46_605 or k141_46_686

161. D-xylose transport via ABC system (periplasm)
   ATP [cytosol] + H2O [cytosol] + D-Xylose [periplasm] → ADP [cytosol] + H+ [cytosol] + Phosphate [cytosol] + D-Xylose [cytosol]
   Genes: k141_46_558 or (k141_46_1028 and k141_46_558)

162. D-xylose transport in via proton symport (periplasm)
   H+ [periplasm] + D-Xylose [periplasm] → H+ [cytosol] + D-Xylose [cytosol]
   Genes: k141_46_1130

163. Autoinducer-2 ABC transporter
   ATP [cytosol] + H2O [cytosol] + (2R,4S)-2-methyl-2,3,3,4-tetrahydroxytetrahydrofuran [periplasm] → ADP [cytosol] + H+ [cytosol] + (2R,4S)-2-methyl-2,3,3,4-tetrahydroxytetrahydrofuran [cytosol] + Phosphate [cytosol]
   Genes: k141_46_1028 and k141_46_559

164. Quorum signal AI-2 exporter
   (2R,4S)-2-methyl-2,3,3,4-tetrahydroxytetrahydrofuran [cytosol] → (2R,4S)-2-methyl-2,3,3,4-tetrahydroxytetrahydrofuran [periplasm]

165. L-arabinose transport via ABC system (periplasm), EC 3.6.3.17
   L-Arabinose [periplasm] + ATP [cytosol] + H2O [cytosol] → ADP [cytosol] + L-Arabinose [cytosol] + H+ [cytosol] + Phosphate [cytosol]
   Genes: k141_46_557

166. L-arabinose transport via proton antiport (periplasm)
   L-Arabinose [cytosol] + H+ [periplasm] → L-Arabinose [periplasm] + H+ [cytosol]
   Genes: k141_46_1183 or k141_46_560

167. Cadmium (Cd+2) transport out via proton antiport (periplasm)
   Cadmium [cytosol] + H+ [periplasm] + Potassium [periplasm] → Cadmium [periplasm] + H+ [cytosol] + Potassium [cytosol]
   Genes: k141_46_1174

168. Ammonium transport out via K+ antiport (periplasm)
   Potassium [cytosol] + Ammonium [periplasm] → Potassium [periplasm] + Ammonium [cytosol]
   Genes: k141_46_35

169. Cobalt transport out via proton antiporter (periplasm)
   Co2+ [cytosol] + H+ [periplasm] + Potassium [periplasm] → Co2+ [periplasm] + H+ [cytosol] + Potassium [cytosol]
   Genes: k141_46_1174

170. Nickel transport out via antiport (periplasm)
   H+ [periplasm] + Potassium [periplasm] + Nickel [cytosol] → H+ [cytosol] + Potassium [cytosol] + Nickel [periplasm]
   Genes: k141_46_1174

171. Zinc transport out via antiport (periplasm)
   H+ [periplasm] + Potassium [periplasm] + Zinc [cytosol] → H+ [cytosol] + Potassium [cytosol] + Zinc [periplasm]
   Genes: k141_46_1174

172. D-carnitine transport via ABC system (periplasm)
   ATP [cytosol] + D-Carnitine [periplasm] + H2O [cytosol] → ADP [cytosol] + D-Carnitine [cytosol] + H+ [cytosol] + Phosphate [cytosol]
   Genes: k141_46_1022 or k141_46_456 or (k141_24_10 and k141_46_1022)

173. L-carnitine/D-carnitine antiporter (periplasm)
   D-Carnitine [cytosol] + L-Carnitine [periplasm] → D-Carnitine [periplasm] + L-Carnitine [cytosol]

174. D-carnitine outward transport (H+ antiport)
   D-Carnitine [periplasm] + H+ [periplasm] → D-Carnitine [cytosol] + H+ [cytosol]
   Genes: k141_46_539

175. Chromate transport via ABC system (periplasm)
   ATP [cytosol] + Chromate [periplasm] + H2O [cytosol] → ADP [cytosol] + Chromate [cytosol] + H+ [cytosol] + Phosphate [cytosol]
   Genes: k141_14_19 or (k141_45_187 and k141_46_1182)

176. Chromate transport out via proton antiport (cytoplasm to periplasm)
   Chromate [cytosol] + H+ [periplasm] → Chromate [periplasm] + H+ [cytosol]

177. L-cysteine export via ABC system (cytoplasm to periplasm), EC 3.6.3.21
   ATP [cytosol] + L-Cysteine [cytosol] + H2O [cytosol] → ADP [cytosol] + L-Cysteine [periplasm] + H+ [cytosol] + Phosphate [cytosol]
   Genes: k141_45_135 or (k141_45_135 and k141_46_691)

178. L-cysteine uptake via ABC system (periplasm), EC 3.6.3.21
   ATP [cytosol] + L-Cysteine [periplasm] + H2O [cytosol] → ADP [cytosol] + L-Cysteine [cytosol] + H+ [cytosol] + Phosphate [cytosol]
   Genes: (k141_46_450 and k141_46_452) or (k141_46_452 and k141_46_544)

179. D-arabinose transport via ABC system (periplasm)
   D Arabinose [periplasm] + ATP [cytosol] + H2O [cytosol] → ADP [cytosol] + D Arabinose [cytosol] + H+ [cytosol] + Phosphate [cytosol]
   Genes: k141_46_557

180. D-arabinose transport via proton antiport (periplasm)
   D Arabinose [cytosol] + H+ [periplasm] → D Arabinose [periplasm] + H+ [cytosol]

181. Glycine betaine transport via ABC system (periplasm)
   ATP [cytosol] + Glycine betaine [periplasm] + H2O [cytosol] → ADP [cytosol] + Glycine betaine [cytosol] + H+ [cytosol] + Phosphate [cytosol]
   Genes: k141_46_416 or k141_46_456

182. Glycine betaine transport via proton antiport (periplasm)
   Glycine betaine [cytosol] + H+ [periplasm] → Glycine betaine [periplasm] + H+ [cytosol]

183. Glycine betaine transport via proton symport (periplasm)
   Glycine betaine [periplasm] + H+ [periplasm] → Glycine betaine [cytosol] + H+ [cytosol]
   Genes: k141_46_539

184. Glycine transport in via proton symport (periplasm)
   Glycine [periplasm] + H+ [periplasm] → Glycine [cytosol] + H+ [cytosol]
   Genes: k141_46_6

185. Glycine transport via facillitated diffusion
   Glycine [cytosol] ⇌ Glycine [periplasm]
   Genes: k141_45_73

186. Glutathione export via ABC system (cytoplasm to periplasm)
   ATP [cytosol] + Reduced glutathione [cytosol] + H2O [cytosol] → ADP [cytosol] + Reduced glutathione [periplasm] + H+ [cytosol] + Phosphate [cytosol]
   Genes: k141_45_135 or k141_45_24 or (k141_45_135 and k141_46_691)

187. Reduced glutathione via ABC system (periplasm)
   ATP [cytosol] + Reduced glutathione [periplasm] + H2O [cytosol] → ADP [cytosol] + Reduced glutathione [cytosol] + H+ [cytosol] + Phosphate [cytosol]
   Genes: k141_46_1119 and k141_46_1120 and k141_46_1149

188. Lactose transport via proton aniport (periplasm)
   H+ [periplasm] + Lactose [cytosol] → H+ [cytosol] + Lactose [periplasm]
   Genes: k141_46_1183 or k141_46_560

189. Lactose transport via proton symport (periplasm)
   H+ [periplasm] + Lactose [periplasm] → H+ [cytosol] + Lactose [cytosol]
   Genes: k141_46_1219

190. Melibiose transport in via symport (periplasm)
   H+ [periplasm] + Melibiose [periplasm] → H+ [cytosol] + Melibiose [cytosol]
   Genes: k141_15_45

191. Melibiose transport in via antiport (periplasm)
   H+ [periplasm] + Melibiose [cytosol] → H+ [cytosol] + Melibiose [periplasm]
   Genes: k141_46_1183 or k141_46_560

192. L-phenylalanine reversible transport via proton symport (periplasm)
   H+ [periplasm] + L-Phenylalanine [periplasm] → H+ [cytosol] + L-Phenylalanine [cytosol]
   Genes: k141_27_56 or k141_27_76

193. L-phenylalanine transport out (periplasm)
   L-Phenylalanine [cytosol] → L-Phenylalanine [periplasm]
   Genes: k141_27_56

194. Spermidine transport via ABC system (periplasm), EC 3.6.3.31
   ATP [cytosol] + H2O [cytosol] + Spermidine [periplasm] → ADP [cytosol] + H+ [cytosol] + Phosphate [cytosol] + Spermidine [cytosol]
   Genes: k141_14_9 or k141_46_1182 or k141_46_439 or (k141_45_140 and k141_46_416)

195. Spermidine transport out via proton antiport (periplasm)
   H+ [periplasm] + Spermidine [cytosol] → H+ [cytosol] + Spermidine [periplasm]

196. L-tryptophan reversible transport via proton symport (periplasm)
   H+ [periplasm] + L-Tryptophan [periplasm] → H+ [cytosol] + L-Tryptophan [cytosol]
   Genes: k141_27_56 or k141_27_76

197. L-tryptophan transport out (periplasm)
   L-Tryptophan [cytosol] → L-Tryptophan [periplasm]
   Genes: k141_27_56

198. L-tyrosine reversible transport via proton symport (periplasm)
   H+ [periplasm] + L-Tyrosine [periplasm] → H+ [cytosol] + L-Tyrosine [cytosol]
   Genes: k141_27_56 or k141_27_76

199. L-tyrosine transport out (periplasm)
   L-Tyrosine [cytosol] → L-Tyrosine [periplasm]
   Genes: k141_27_56